One subsystem of 796_or_mb1_mdr_rdr_dp_mb2_lib_bz_fix (JorgeAEP/JorgeEspejel_MasterThesis), a genome-scale metabolic model of an organism or community that the file does not name: 8 reactions and 12 genes.
The model file names no subsystems; reactions are grouped by the subsystem or pathway that their identifiers have in BiGG, VMH, KEGG or MetaCyc, so a group may be only a fragment of its pathway.

reaction | equation | compartment | EC | gene rule | PMID
Acyl CoA dehydrogenase  2 methylbutnoyl CoA | 2 2-Methylbutanoyl-CoA + O2 → 2 Trans-2-Methylbut-2-enoyl-CoA + 2 H2O | cytosol | 1.3.99.2 | CPMLCC_00582 or CPMLCC_02954 | -
Acyl CoA dehydrogenase  decanoyl CoA | Decanoyl CoA + NAD+ ⇌ Trans-Dec-2-enoyl-CoA + H+ + NADH | cytosol | 1.3.99.3 | CPMLCC_04253 | -
Acyl CoA dehydrogenase  dodecanoyl CoA | Dodecanoyl CoA n C120CoA + NAD+ ⇌ H+ + NADH + Trans Dodec 2 enoyl CoA | cytosol | - | CPMLCC_04253 | -
3 hydroxyacyl CoA dehydratase  3 hydroxydodecanoyl CoA | (S)-3-Hydroxydodecanoyl-CoA ⇌ H2O + Trans Dodec 2 enoyl CoA | cytosol | 4.2.1.17, 4.2.1.74 | CPMLCC_04866 | -
Acyl-CoA dehydrogenase (hexadecanoyl-CoA) | NAD+ + Palmitoyl-CoA (n-C16:0CoA) ⇌ H+ + Trans-Hexadec-2-enoyl-CoA + NADH | cytosol | - | CPMLCC_01706 or CPMLCC_04253 | -
3 hydroxyacyl CoA dehydrogenase  acetoacetyl CoA | Acetoacetyl-CoA + H+ + NADH ⇌ S 3 Hydroxybutyryl CoA + NAD+ | cytosol | 1.1.1.35 | CPMLCC_04228 | -
3 hydroxyacyl CoA dehydratase  3 hydroxybutanoyl CoA | S 3 Hydroxybutyryl CoA ⇌ Crotonoyl-CoA + H2O | cytosol | 4.2.1.150, 4.2.1.17, 4.2.1.55 | CPMLCC_04866 | -
B-ketoacyl synthetase (n-C14:0) | Acetyl-CoA + 17 H+ + 6 Malonyl CoA + 12 NADPH → 6 CO2 + 7 CoA + 5 H2O + 12 NADP+ + Tetradecanoate (n-C14:0) | cytosol | 2.3.1.41 | (CPMLCC_00892 and CPMLCC_00895 and CPMLCC_01321 and CPMLCC_01687) or (CPMLCC_00711 and CPMLCC_00892 and CPMLCC_00895 and CPMLCC_01687 and CPMLCC_03451) | -

Genes: CPMLCC_00582, CPMLCC_02954, CPMLCC_04253, CPMLCC_01706, CPMLCC_04866, CPMLCC_04228, CPMLCC_00892, CPMLCC_00895, CPMLCC_01321, CPMLCC_01687, CPMLCC_00711, CPMLCC_03451

Subsystem: Lipids